The Consensus Genome-Scale Metabolic Model of Yeast (hongzhonglu/digital_cell_course): Citrate cycle (TCA cycle)
Organism: Saccharomyces cerevisiae S288C
17 reactions and 23 genes.

- citrate <-> cis-aconitate + H2O in the cytoplasm. citrate to cis-aconitate(3-), cytoplasmic (EC 4.2.1.3), encoded by ACO1. PMID 15975908.
- cis-aconitate + H2O <-> isocitrate in the cytoplasm. cis-aconitate(3-) to isocitrate (EC 4.2.1.3), encoded by ACO1. PMID 15975908.
- fumarate + H2O <-> (S)-malate in the cytoplasm. fumarase, cytoplasmic (EC 4.2.1.2), encoded by FUM1. PMID 11585823, 20231875.
- (S)-malate + NAD <-> H+ + NADH + oxaloacetate in the cytoplasm. malate dehydrogenase, cytoplasmic (EC 1.1.1.37), encoded by MDH2. PMID 11914276.
- (S)-malate + NAD <-> H+ + NADH + oxaloacetate in the peroxisome. malate dehydrogenase, peroxisomal (EC 1.1.1.37), encoded by MDH3. PMID 9175438.
- acetyl-CoA + H2O + oxaloacetate -> citrate + CoA + H+ in the peroxisome. citrate synthase, peroxisomal (EC 2.3.3.16), encoded by CIT2. PMID 10587442.
- cis-aconitate + H2O <-> isocitrate in the mitochondrion. cis-aconitate(3-) to isocitrate (EC 4.2.1.3), encoded by ACO1. PMID 21623372.
- isocitrate + NAD -> 2-oxoglutarate + CO2 + NADH in the mitochondrion. isocitrate dehydrogenase (NAD+) (EC 1.1.1.41), encoded by IDH1 and IDH2. PMID 1644826.
- 2-oxoglutarate + H+ + lipoamide -> CO2 + S(8)-succinyldihydrolipoamide in the mitochondrion. oxoglutarate dehydrogenase (lipoamide) (EC 1.2.4.2, 1.8.1.4, 2.3.1.61), encoded by (KGD2 and LPD1 and KGD1 and KGD4) or (KGD2 and LPD1 and KGD1). PMID 10224250.
- CoA + S(8)-succinyldihydrolipoamide -> dihydrolipoamide + succinyl-CoA in the mitochondrion. oxoglutarate dehydrogenase (dihydrolipoamide S-succinyltransferase) (EC 1.2.4.2, 1.8.1.4, 2.3.1.61), encoded by (KGD2 and LPD1 and KGD1 and KGD4) or (KGD2 and LPD1 and KGD1). PMID 2178788.
- ADP + phosphate + succinyl-CoA -> ATP + CoA + succinate in the mitochondrion. succinate-CoA ligase (ADP-forming) (EC 6.2.1.5), encoded by LSC2 and LSC1. PMID 9874242.
- succinate + ubiquinone-6 <-> fumarate + ubiquinol-6 in the mitochondrion. succinate dehydrogenase (ubiquinone-6) (EC 1.3.5.1), encoded by (SDH4 and SDH9 and SDH3 and SDH2) or (SDH4 and SDH3 and SDH1 and SDH2) or (SHH4 and SDH9 and SDH3 and SDH2). PMID 9929002.
- fumarate + H2O <-> (S)-malate in the mitochondrion. fumarase (EC 4.2.1.2), encoded by FUM1. PMID 9627400.
- (S)-malate + NAD <-> H+ + NADH + oxaloacetate in the mitochondrion. malate dehydrogenase (EC 1.1.1.37), encoded by MDH1. PMID 9175438.
- acetyl-CoA + H2O + oxaloacetate -> citrate + CoA + H+ in the mitochondrion. citrate synthase (EC 2.3.3.1), encoded by CIT1 or CIT3. PMID 9140965.
- citrate <-> cis-aconitate + H2O in the mitochondrion. citrate to cis-aconitate(3-) (EC 4.2.1.3), encoded by ACO1. PMID 21623372.
- isocitrate + NADP(+) -> 2-oxoglutarate + CO2 + NADPH in the mitochondrion. isocitrate dehydrogenase (EC 1.1.1.42), encoded by IDP1. PMID 1989987, 8099357.